Lreu_merged (Lactobacillus_reuteri_MM41A_GEM): Nucleotide Salvage Pathway
Organism: Limosilactobacillus reuteri
76 reactions and 65 genes.
The model file names no subsystems; reactions are grouped by the subsystem or pathway that their identifiers have in BiGG, VMH, KEGG or MetaCyc, so a group may be only a fragment of its pathway.

1. Adenylate kinase (ADK1), EC 2.7.4.3
   AMP + ATP ⇌ 2 ADP  (cytosol)
   Genes: MBLCLPDI_01614
   Rhea 12973, 12974; KEGG R00127; MetaNetX MNXR95450

2. ADPribose diphosphatase (ADPRDP), EC 3.6.1.13
   ADPribose + H2O → AMP + 2 H+ + Alpha-D-Ribose 5-phosphate  (cytosol)
   Genes: (MBLCLPDI_00682 or LLMG_RS10755_missing) or (lp_1790_missing or lp_2762_missing or MBLCLPDI_00682)
   MetaNetX MNXR95480

3. Cytosine deaminase (CSND), EC 3.5.4.1
   Cytosine + H2O + H+ → Ammonium + Uracil  (cytosol)
   Genes: (MBLCLPDI_00354) or (MBLCLPDI_00276)
   Rhea 20605, 20606; KEGG R00974; MetaNetX MNXR96927

4. Uracil phosphoribosyltransferase (UPPRT), EC 2.4.2.9
   5-Phospho-alpha-D-ribose 1-diphosphate + Uracil → Diphosphate + UMP  (cytosol)
   Genes: MBLCLPDI_00505
   Rhea 13017, 13018; KEGG R00966; MetaNetX MNXR105142

5. UMP kinase (UMPK), EC 2.7.4.14, 2.7.4.22, 2.7.4.4
   ATP + UMP → ADP + UDP  (cytosol)
   Genes: MBLCLPDI_00850 or MBLCLPDI_00771
   Rhea 24400, 24401; KEGG R00158; MetaNetX MNXR105118

6. 5'-nucleotidase (UMP) (NTD2), EC 3.1.3.5
   H2O + UMP → Phosphate + Uridine  (cytosol)
   Genes: b4374_missing or b2744_missing or MBLCLPDI_00614
   Rhea 29359, 29360; KEGG R00963; MetaNetX MNXR102032

7. Uridine kinase  ATPUridine (URIK1), EC 2.7.1.213, 2.7.1.48
   ATP + Uridine → ADP + H+ + UMP  (cytosol)
   Genes: MBLCLPDI_01350
   Rhea 16825, 16826; KEGG R00964; MetaNetX MNXR105162

8. Uridine kinase (GTP:Uridine) (URIK2), EC 2.7.1.48
   GTP + Uridine → GDP + H+ + UMP  (cytosol)
   Genes: MBLCLPDI_01350
   Rhea 27650, 27651; KEGG R00968; MetaNetX MNXR105163

9. Deoxyuridine phosphorylase (DURIPP), EC 2.4.2.1, 2.4.2.2, 2.4.2.3, 2.4.2.4
   Deoxyuridine + Phosphate ⇌ 2-Deoxy-D-ribose 1-phosphate + Uracil  (cytosol)
   Genes: MBLCLPDI_00119 or MBLCLPDI_00120
   Rhea 22824, 22825; KEGG R02484; MetaNetX MNXR97818

10. Purine-nucleoside phosphorylase (Deoxyadenosine) (PUNP2), EC 2.4.2.1
   Deoxyadenosine + Phosphate ⇌ 2-Deoxy-D-ribose 1-phosphate + Adenine  (cytosol)
   Genes: MBLCLPDI_00120
   Rhea 27742, 27743; KEGG R02557; MetaNetX MNXR103344

11. Purine-nucleoside phosphorylase (Deoxyguanosine) (PUNP4), EC 2.4.2.1, 2.4.2.4
   Deoxyguanosine + Phosphate ⇌ 2-Deoxy-D-ribose 1-phosphate + Guanine  (cytosol)
   Genes: b2407_missing or MBLCLPDI_00120
   Rhea 27738, 27739; KEGG R01969; MetaNetX MNXR103346

12. Purine-nucleoside phosphorylase (Deoxyinosine) (PUNP6), EC 2.4.2.1, 2.4.2.4
   Deoxyinosine + Phosphate ⇌ 2-Deoxy-D-ribose 1-phosphate + Hypoxanthine  (cytosol)
   Genes: MBLCLPDI_00120 or b2407_missing
   Rhea 27750, 27751; KEGG R02748; MetaNetX MNXR103348

13. Thymidine phosphorylase (TMDPP), EC 2.4.2.2, 2.4.2.4
   Phosphate + Thymidine ⇌ 2-Deoxy-D-ribose 1-phosphate + Thymine  (cytosol)
   Genes: MBLCLPDI_00119
   Rhea 16037, 16038; KEGG R01570; MetaNetX MNXR104887

14. Hypoxanthine phosphoribosyltransferase (Hypoxanthine) (HXPRT), EC 2.4.2.8
   Hypoxanthine + 5-Phospho-alpha-D-ribose 1-diphosphate → IMP + Diphosphate  (cytosol)
   Genes: (LLMG_RS05050_missing or MBLCLPDI_00285) or (b0238_missing or MBLCLPDI_00285)
   Rhea 17973, 17974; KEGG R01132; MetaNetX MNXR100752

15. Purine-nucleoside phosphorylase (Inosine) (PUNP5), EC 2.4.2.1, 2.4.2.15
   Inosine + Phosphate ⇌ Hypoxanthine + Alpha-D-Ribose 1-phosphate  (cytosol)
   Genes: b2407_missing or MBLCLPDI_00120
   Rhea 27646, 27647; KEGG R01863; MetaNetX MNXR103347

16. Purine-nucleoside phosphorylase (Adenosine) (PUNP1), EC 2.4.2.1
   Adenosine + Phosphate ⇌ Adenine + Alpha-D-Ribose 1-phosphate  (cytosol)
   Genes: MBLCLPDI_00120
   Rhea 27642, 27643; KEGG R01561; MetaNetX MNXR103343

17. Purine-nucleoside phosphorylase (Guanosine) (PUNP3), EC 2.4.2.1, 2.4.2.15
   Guanosine + Phosphate ⇌ Guanine + Alpha-D-Ribose 1-phosphate  (cytosol)
   Genes: b2407_missing or MBLCLPDI_00120
   Rhea 13233, 13234; KEGG R02147; MetaNetX MNXR103345

18. Guanine phosphoribosyltransferase (GUAPRT), EC 2.4.2.22, 2.4.2.7, 2.4.2.8
   Guanine + 5-Phospho-alpha-D-ribose 1-diphosphate → GMP + Diphosphate  (cytosol)
   Genes: (LLMG_RS05050_missing or MBLCLPDI_00285) or (MBLCLPDI_00285 or b0238_missing)
   Rhea 25424, 25425; KEGG R01229; MetaNetX MNXR100409

19. Guanylate kinase (GMP:ATP) (GK1), EC 2.7.4.8
   ATP + GMP ⇌ ADP + GDP  (cytosol)
   Genes: MBLCLPDI_01308 or MBLCLPDI_01794
   Rhea 20780, 20781; KEGG R00332; MetaNetX MNXR100144

20. 5'-nucleotidase (GMP) (NTD9), EC 3.1.3.5
   GMP + H2O → Guanosine + Phosphate  (cytosol)
   Genes: b2361_missing or b2744_missing or b3399_missing or MBLCLPDI_00614
   Rhea 27714, 27715; KEGG R01227; MetaNetX MNXR100381

21. Purine-nucleoside phosphorylase (Xanthosine) (PUNP7), EC 2.4.2.-, 2.4.2.1
   Phosphate + Xanthosine ⇌ Alpha-D-Ribose 1-phosphate + Xanthine  (cytosol)
   Genes: MBLCLPDI_00120
   Rhea 27638, 27639; KEGG R02297; MetaNetX MNXR103349

22. Xanthine phosphoribosyltransferase (XPPT), EC 2.4.2.22, 2.4.2.8
   5-Phospho-alpha-D-ribose 1-diphosphate + Xanthine → Diphosphate + Xanthosine 5'-phosphate  (cytosol)
   Genes: MBLCLPDI_01599
   Rhea 10800, 10801; KEGG R02142; MetaNetX MNXR105243

23. Dihydrouracil dehydrogenase (NAD) (DURADx), EC 1.3.1.1
   5,6-dihydrouracil + NAD+ ⇌ H+ + NADH + Uracil  (cytosol)
   Genes: MBLCLPDI_01446 and MBLCLPDI_01447
   Rhea 20189, 20190; KEGG R00977; MetaNetX MNXR97816

24. Cytidylate kinase (CMP) (CYTK1), EC 2.7.4.14, 2.7.4.25
   ATP + CMP ⇌ ADP + CDP  (cytosol)
   Genes: MBLCLPDI_00850
   Rhea 11600, 11601; KEGG R00512; MetaNetX MNXR97047

25. Nucleoside-diphosphate kinase (ATP:CDP) (NDPK3), EC 2.7.4.6
   ATP + CDP ⇌ ADP + CTP  (cytosol)
   Genes: (MBLCLPDI_00839) or (MBLCLPDI_00219 or MBLCLPDI_01614)
   Rhea 25237, 25238; KEGG R00570; MetaNetX MNXR101936

26. Ribonucleoside triphosphate reductase  CTP (RNTR3), EC 1.17.4.2
   CTP + Reduced thioredoxin → DCTP + H2O + Oxidized thioredoxin  (cytosol)
   Genes: (LLMG_RS07755_missing or MBLCLPDI_01454) or (MBLCLPDI_01918 or MBLCLPDI_01454)
   KEGG R02022; MetaNetX MNXR104076

27. Nucleoside-diphosphate kinase (ATP:dCDP) (NDPK7), EC 2.7.4.6
   ATP + DCDP ⇌ ADP + DCTP  (cytosol)
   Genes: MBLCLPDI_01614 or MBLCLPDI_00219
   Rhea 27678, 27679; KEGG R02326; MetaNetX MNXR101939

28. Nucleoside-triphosphatase (CTP) (NTP5), EC 3.6.1.15, 3.6.1.5
   CTP + H2O → CDP + H+ + Phosphate  (cytosol)
   Genes: MBLCLPDI_01300
   Rhea 29387, 29388; KEGG R00569; MetaNetX MNXR102045

29. Ribonucleoside-diphosphate reductase (CDP) (RNDR3), EC 1.17.4.1
   CDP + Reduced thioredoxin → DCDP + H2O + Oxidized thioredoxin  (cytosol)
   Genes: MBLCLPDI_00352 and MBLCLPDI_00351
   KEGG R02024; MetaNetX MNXR104064

30. Cytidylate kinase (dCMP) (CYTK2), EC 2.7.4.13, 2.7.4.14, 2.7.4.25
   ATP + DCMP ⇌ ADP + DCDP  (cytosol)
   Genes: MBLCLPDI_00850
   Rhea 25094, 25095; KEGG R01665; MetaNetX MNXR97053

31. Ribonucleoside-diphosphate reductase (CDP) (glutaredoxin) (RNDR3b)
   CDP + Glutaredoxin (reduced) → DCDP + Glutaredoxin (oxidized) + H2O  (cytosol)
   Genes: (MBLCLPDI_00351 and MBLCLPDI_00352 and b1064_missing) or (b0849_missing and MBLCLPDI_00351 and MBLCLPDI_00352) or (MBLCLPDI_00351 and MBLCLPDI_00352 and b3610_missing) or (MBLCLPDI_00351 and MBLCLPDI_00352 and b1654_missing)
   MetaNetX MNXR104065

32. Ribonucleoside-triphosphate reductase (CTP) (flavodoxin) (RNTR3c2)
   CTP + 2 Flavodoxin reduced + 2 H+ → DCTP + 2 Flavodoxin semi oxidized + H2O  (cytosol)
   Genes: (b2895_missing and MBLCLPDI_01454) or (MBLCLPDI_01454 and b3924_missing and b0684_missing and MBLCLPDI_01453) or (MBLCLPDI_01454 and b3924_missing and b2895_missing and MBLCLPDI_01453) or (b0684_missing and MBLCLPDI_01454)
   MetaNetX MNXR104078

33. Deoxyadenylate kinase (DADK), EC 2.7.4.11, 2.7.4.13, 2.7.4.3
   ATP + DAMP ⇌ ADP + DADP  (cytosol)
   Genes: MBLCLPDI_01614
   Rhea 23100, 23101; KEGG R01547; MetaNetX MNXR96117

34. Nucleoside-diphosphate kinase (ATP:dADP) (NDPK8), EC 2.7.4.6
   ATP + DADP ⇌ ADP + DATP  (cytosol)
   Genes: MBLCLPDI_01614 or MBLCLPDI_00219
   Rhea 27674, 27675; KEGG R01137; MetaNetX MNXR101940

35. Deoxyuridine kinase (ATP:Deoxyuridine) (DURIK1), EC 2.7.1.145, 2.7.1.21
   ATP + Deoxyuridine → ADP + DUMP + H+  (cytosol)
   Genes: MBLCLPDI_00500
   Rhea 28206, 28207; KEGG R02099; MetaNetX MNXR97817

36. Uridylate kinase (dUMP) (URIDK2r), EC 2.7.4.13, 2.7.4.4, 2.7.4.9
   ATP + DUMP → ADP + DUDP  (cytosol)
   Genes: MBLCLPDI_00771
   Rhea 30655, 30656; KEGG R02098; MetaNetX MNXR105160

37. Nucleoside-diphosphate kinase (ATP:dUDP) (NDPK6), EC 2.7.4.6
   ATP + DUDP ⇌ ADP + DUTP  (cytosol)
   Genes: MBLCLPDI_01614 or MBLCLPDI_00219
   Rhea 28582, 28583; KEGG R02331; MetaNetX MNXR101938

38. DUTP diphosphatase (DUTPDP), EC 3.6.1.-, 3.6.1.23, 3.6.1.9
   DUTP + H2O → DUMP + H+ + Diphosphate  (cytosol)
   Genes: LLMG_RS04195_missing or MBLCLPDI_00327
   Rhea 10248, 10249; KEGG R02100; MetaNetX MNXR97822

39. Thymidylate synthase (TMDS), EC 2.1.1.45
   DUMP + 5,10-Methylenetetrahydrofolate → 7,8-Dihydrofolate + DTMP  (cytosol)
   Genes: MBLCLPDI_00857
   Rhea 12104, 12105; KEGG R02101; MetaNetX MNXR104889

40. DTMP kinase (DTMPK), EC 2.7.4.12, 2.7.4.13, 2.7.4.9
   ATP + DTMP ⇌ ADP + DTDP  (cytosol)
   Genes: MBLCLPDI_00359
   Rhea 13517, 13518; KEGG R02094; MetaNetX MNXR97804

41. Nucleoside-diphosphate kinase (ATP:dTDP) (NDPK4), EC 2.7.4.6
   ATP + DTDP ⇌ ADP + DTTP  (cytosol)
   Genes: MBLCLPDI_01614 or MBLCLPDI_00219
   Rhea 27682, 27683; KEGG R02093; MetaNetX MNXR101937

42. Nucleoside-diphosphate kinase (ATP:GDP) (NDPK1), EC 2.7.4.6
   ATP + GDP ⇌ ADP + GTP  (cytosol)
   Genes: (MBLCLPDI_00839) or (MBLCLPDI_01614 or MBLCLPDI_00219)
   Rhea 27686, 27687; KEGG R00330; MetaNetX MNXR96119

43. Nicotinate-nucleotide adenylyltransferase (NNATr), EC 2.7.7.1, 2.7.7.18
   ATP + H+ + Nicotinate D-ribonucleotide → Deamino-NAD+ + Diphosphate  (cytosol)
   Genes: LLMG_RS01240_missing or MBLCLPDI_01370
   Rhea 22860, 22861; KEGG R03005; MetaNetX MNXR101978

44. Ribonucleoside-diphosphate reductase (ADP) (RNDR1), EC 1.17.4.1
   ADP + Reduced thioredoxin → DADP + H2O + Oxidized thioredoxin  (cytosol)
   Genes: MBLCLPDI_00352 and MBLCLPDI_00351
   KEGG R02017; MetaNetX MNXR104060

45. Ribonucleoside-diphosphate reductase (GDP) (RNDR2), EC 1.17.4.1
   GDP + Reduced thioredoxin → DGDP + H2O + Oxidized thioredoxin  (cytosol)
   Genes: MBLCLPDI_00352 and MBLCLPDI_00351
   KEGG R02019; MetaNetX MNXR104062

46. Nucleoside-diphosphate kinase (ATP:dGDP) (NDPK5), EC 2.7.4.6
   ATP + DGDP ⇌ ADP + DGTP  (cytosol)
   Genes: MBLCLPDI_01614 or MBLCLPDI_00219
   Rhea 27690, 27691; KEGG R01857; MetaNetX MNXR96118

47. Deoxyguanylate kinase (dGMP:ATP) (DGK1), EC 2.7.4.12, 2.7.4.13, 2.7.4.8
   ATP + DGMP ⇌ ADP + DGDP  (cytosol)
   Genes: MBLCLPDI_01308
   Rhea 12697, 12698; KEGG R02090; MetaNetX MNXR97320

48. Ribonucleoside-diphosphate reductase (UDP) (RNDR4), EC 1.17.4.1
   Reduced thioredoxin + UDP → DUDP + H2O + Oxidized thioredoxin  (cytosol)
   Genes: MBLCLPDI_00352 and MBLCLPDI_00351
   KEGG R02018; MetaNetX MNXR104066

49. Ribonucleoside triphosphate reductase  ATP (RNTR1), EC 1.17.4.2
   ATP + Reduced thioredoxin → DATP + H2O + Oxidized thioredoxin  (cytosol)
   Genes: (LLMG_RS07755_missing or MBLCLPDI_01454) or (MBLCLPDI_01918 or MBLCLPDI_01454)
   KEGG R02014; MetaNetX MNXR104070

50. Ribonucleoside triphosphate reductase  GTP (RNTR2), EC 1.17.4.2
   GTP + Reduced thioredoxin → DGTP + H2O + Oxidized thioredoxin  (cytosol)
   Genes: (LLMG_RS07755_missing or MBLCLPDI_01454) or (MBLCLPDI_01918 or MBLCLPDI_01454)
   KEGG R02020; MetaNetX MNXR104073

51. Thymidine kinase (ATP:thymidine) (TMDK1), EC 2.7.1.145, 2.7.1.21
   ATP + Thymidine → ADP + DTMP + H+  (cytosol)
   Genes: MBLCLPDI_00500
   Rhea 19129, 19130; KEGG R01567; MetaNetX MNXR104885

52. Adentylate kinase (ITP) (ADK4)
   AMP + ITP ⇌ ADP + IDP  (cytosol)
   Genes: MBLCLPDI_01614
   Rhea 29867, 29868; MetaNetX MNXR95453

53. 5'-nucleotidase (CMP) (NTD4), EC 3.1.3.5, 3.1.3.91
   CMP + H2O → Cytidine + Phosphate  (cytosol)
   Genes: b2744_missing or MBLCLPDI_00614
   Rhea 29367, 29368; KEGG R00511; MetaNetX MNXR102034

54. ATP:cytidine 5'-phosphotransferase (CYTDK1), EC 2.7.1.213, 2.7.1.48
   ATP + Cytidine → ADP + CMP + H+  (cytosol)
   Genes: MBLCLPDI_01350
   Rhea 24674, 24675; KEGG R00513; MetaNetX MNXR97041

55. Cytidine kinase (GTP) (CYTDK2), EC 2.7.1.213, 2.7.1.48
   Cytidine + GTP → CMP + GDP + H+  (cytosol)
   Genes: MBLCLPDI_01350
   Rhea 28162, 28163; KEGG R00517; MetaNetX MNXR97042

56. Nucleoside-diphosphate kinase (ATP:UDP) (NDPK2), EC 2.7.4.6
   ATP + UDP ⇌ ADP + UTP  (cytosol)
   Genes: MBLCLPDI_01614 or MBLCLPDI_00219
   Rhea 25098, 25099; KEGG R00156; MetaNetX MNXR101935

57. Ribonucleoside triphosphate reductase  UTP (RNTR4), EC 1.17.4.2
   Reduced thioredoxin + UTP → DUTP + H2O + Oxidized thioredoxin  (cytosol)
   Genes: (LLMG_RS07755_missing or MBLCLPDI_01454) or (MBLCLPDI_01918 or MBLCLPDI_01454)
   KEGG R02023; MetaNetX MNXR104079

58. Ribonucleoside-triphosphate reductase (UTP) (flavodoxin) (RNTR4c2)
   2 Flavodoxin reduced + 2 H+ + UTP → DUTP + 2 Flavodoxin semi oxidized + H2O  (cytosol)
   Genes: (b0684_missing and MBLCLPDI_01454) or (MBLCLPDI_01454 and b3924_missing and b0684_missing and MBLCLPDI_01453) or (MBLCLPDI_01454 and b3924_missing and b2895_missing and MBLCLPDI_01453) or (b2895_missing and MBLCLPDI_01454)
   MetaNetX MNXR104081

59. 5'-nucleotidase (AMP) (NTD7), EC 3.1.3.5
   AMP + H2O → Adenosine + Phosphate  (cytosol)
   Genes: b3399_missing or b2744_missing or b2361_missing or MBLCLPDI_00614
   Rhea 29375, 29376; KEGG R00183; MetaNetX MNXR102037

60. Adenosine deaminase (ADA), EC 3.5.4.4
   Adenosine + H2O + H+ → Inosine + Ammonium  (cytosol)
   Genes: MBLCLPDI_00354 or LLMG_RS01565_missing
   Rhea 24408, 24409; KEGG R01560; MetaNetX MNXR95432

61. Inosine hydrolase (INSH), EC 3.2.2.1, 3.2.2.2, 3.2.2.8
   H2O + Inosine → Hypoxanthine + D-Ribose  (cytosol)
   Genes: MBLCLPDI_01814 or lp_2825_missing or MBLCLPDI_00108
   Rhea 16657, 16658; KEGG R01770; MetaNetX MNXR100844

62. Adenosine kinase (ADNK1), EC 2.7.1.20, 2.7.1.74
   Adenosine + ATP → ADP + AMP + H+  (cytosol)
   Genes: MBLCLPDI_01614
   Rhea 20824, 20825; KEGG R00185; MetaNetX MNXR95456

63. Nucleoside-triphosphatase (GTP) (NTP3), EC 3.6.1.15, 3.6.1.5, 3.6.5.1, 3.6.5.2, 3.6.5.3, 3.6.5.4, 3.6.5.5, 3.6.5.6
   GTP + H2O → GDP + H+ + Phosphate  (cytosol)
   Genes: b3590_missing or b2918_missing or b4352_missing or MBLCLPDI_01300 or b2727_missing or b2173_missing or MBLCLPDI_01784
   Rhea 19669, 19670; KEGG R00335; MetaNetX MNXR102043

64. Adentylate kinase (GTP) (ADK3), EC 2.7.4.10, 2.7.4.4
   AMP + GTP ⇌ ADP + GDP  (cytosol)
   Genes: MBLCLPDI_01614
   Rhea 29863, 29864; MetaNetX MNXR95452

65. Xanthosine hydrolase (XTSNH), EC 3.2.2.1
   H2O + Xanthosine → D-Ribose + Xanthine  (cytosol)
   Genes: MBLCLPDI_01814 or lp_2825_missing or MBLCLPDI_00108
   Rhea 27994, 27995; KEGG R02143; MetaNetX MNXR105245

66. Ribonucleoside-diphosphate reductase (UDP) (glutaredoxin) (RNDR4b)
   Glutaredoxin (reduced) + UDP → DUDP + Glutaredoxin (oxidized) + H2O  (cytosol)
   Genes: (MBLCLPDI_00351 and MBLCLPDI_00352 and b1654_missing) or (b0849_missing and MBLCLPDI_00351 and MBLCLPDI_00352) or (MBLCLPDI_00351 and MBLCLPDI_00352 and b3610_missing) or (MBLCLPDI_00351 and MBLCLPDI_00352 and b1064_missing)
   MetaNetX MNXR104067

67. Ribonucleoside-diphosphate reductase (ADP) (glutaredoxin) (RNDR1b)
   ADP + Glutaredoxin (reduced) → DADP + Glutaredoxin (oxidized) + H2O  (cytosol)
   Genes: (b0849_missing and MBLCLPDI_00351 and MBLCLPDI_00352) or (MBLCLPDI_00351 and MBLCLPDI_00352 and b1064_missing) or (MBLCLPDI_00351 and MBLCLPDI_00352 and b3610_missing) or (MBLCLPDI_00351 and MBLCLPDI_00352 and b1654_missing)
   MetaNetX MNXR104061

68. Ribonucleoside-diphosphate reductase (GDP) (glutaredoxin) (RNDR2b)
   GDP + Glutaredoxin (reduced) → DGDP + Glutaredoxin (oxidized) + H2O  (cytosol)
   Genes: (MBLCLPDI_00351 and MBLCLPDI_00352 and b1654_missing) or (b0849_missing and MBLCLPDI_00351 and MBLCLPDI_00352) or (MBLCLPDI_00351 and MBLCLPDI_00352 and b1064_missing) or (MBLCLPDI_00351 and MBLCLPDI_00352 and b3610_missing)
   MetaNetX MNXR104063

69. Nucleoside triphosphate pyrophosphorylase (itp) (NTPP9), EC 3.6.1.-, 3.6.1.8, 3.6.1.9
   H2O + ITP → H+ + IMP + Diphosphate  (cytosol)
   Genes: MBLCLPDI_00592
   Rhea 29399, 29400; KEGG R00720; MetaNetX MNXR102056

70. Nucleoside triphosphate pyrophosphorylase (ditp) (NTPP10), EC 3.6.1.-, 3.6.1.66
   DITP(4-) + H2O → DIMP + H+ + Diphosphate  (cytosol)
   Genes: MBLCLPDI_00592
   Rhea 28342, 28343; KEGG R03531; MetaNetX MNXR102050

71. Nucleoside triphosphate pyrophosphorylase (xtp) (NTPP11), EC 3.6.1.-, 3.6.1.66
   H2O + XTP → H+ + Diphosphate + Xanthosine 5'-phosphate  (cytosol)
   Genes: MBLCLPDI_00592
   Rhea 28610, 28611; KEGG R02720; MetaNetX MNXR102051

72. Nucleoside-triphosphatase (ITP) (NTP10), EC 3.6.1.-, 3.6.1.5
   H2O + ITP → H+ + IDP + Phosphate  (cytosol)
   Genes: MBLCLPDI_01300 or b4394_missing
   Rhea 28330, 28331; KEGG R00719; MetaNetX MNXR100892

73. Malonic semialdehyde reductase (MSAR), EC 1.1.1.-, 1.1.1.298
   H+ + Malonate semialdehyde + NADPH → 3-Hydroxypropanoate + NADP+  (cytosol)
   Genes: b1008_missing or MBLCLPDI_00742
   Rhea 26438, 26439; KEGG R09289; MetaNetX MNXR101737

74. Ribonucleoside-triphosphate reductase (ATP) (flavodoxin) (RNTR1c2)
   ATP + 2 Flavodoxin reduced + 2 H+ → DATP + 2 Flavodoxin semi oxidized + H2O  (cytosol)
   Genes: (b0684_missing and MBLCLPDI_01454) or (MBLCLPDI_01454 and b3924_missing and b0684_missing and MBLCLPDI_01453) or (MBLCLPDI_01454 and b3924_missing and b2895_missing and MBLCLPDI_01453) or (b2895_missing and MBLCLPDI_01454)
   MetaNetX MNXR104072

75. Ribonucleoside-triphosphate reductase (GTP) (flavodoxin) (RNTR2c2)
   2 Flavodoxin reduced + GTP + 2 H+ → DGTP + 2 Flavodoxin semi oxidized + H2O  (cytosol)
   Genes: (MBLCLPDI_01454 and b3924_missing and b0684_missing and MBLCLPDI_01453) or (MBLCLPDI_01454 and b3924_missing and b2895_missing and MBLCLPDI_01453) or (b2895_missing and MBLCLPDI_01454) or (b0684_missing and MBLCLPDI_01454)
   MetaNetX MNXR104075

76. Ap4A synthetase (AP4AS), EC 2.7.7.-
   2 ATP + H+ → P1,P4-Bis(5'-adenosyl) tetraphosphate + Diphosphate  (cytosol)
   Genes: MBLCLPDI_00289
   Rhea 34935, 34936; MetaNetX MNXR95858

Genes: MBLCLPDI_00354, LLMG_RS01565_missing, MBLCLPDI_01614, MBLCLPDI_00682, LLMG_RS10755_missing, lp_1790_missing, lp_2762_missing, MBLCLPDI_00276, MBLCLPDI_01350, MBLCLPDI_00850, MBLCLPDI_00359, MBLCLPDI_00500, LLMG_RS04195_missing, MBLCLPDI_00327, MBLCLPDI_01308, MBLCLPDI_01794, LLMG_RS05050_missing, MBLCLPDI_00285, b0238_missing, MBLCLPDI_00839, MBLCLPDI_00219, LLMG_RS01240_missing, MBLCLPDI_01370, MBLCLPDI_00120, b2407_missing, MBLCLPDI_00352, MBLCLPDI_00351, LLMG_RS07755_missing, MBLCLPDI_01454, MBLCLPDI_01918, MBLCLPDI_00119, MBLCLPDI_00505, MBLCLPDI_00771, MBLCLPDI_01599, MBLCLPDI_00857, b4374_missing, b2744_missing, MBLCLPDI_00614, b2361_missing, b3399_missing, b3590_missing, b2918_missing, b4352_missing, MBLCLPDI_01300, b2727_missing, b2173_missing, MBLCLPDI_01784, MBLCLPDI_01814, lp_2825_missing, MBLCLPDI_00108, b1064_missing, b0849_missing, b3610_missing, b1654_missing, MBLCLPDI_00592, b4394_missing, MBLCLPDI_01446, MBLCLPDI_01447, b1008_missing, MBLCLPDI_00742, b0684_missing, b3924_missing, MBLCLPDI_01453, b2895_missing, MBLCLPDI_00289